Propanoate metabolism in Ralstonia solanacearum (strain Po82)
Subsystem of Path2Models BMID000000142090, a genome-scale metabolic model of Ralstonia solanacearum (strain Po82). It holds 25 reactions and 32 genes.
The model assigns no subsystems; reactions are grouped by the KEGG pathway of their KEGG reaction, so a group may be only a fragment of its pathway. Arrows are two-way because the pipeline did not curate directions.

reaction | equation | compartment | EC | gene rule | PMID
MNXR341_i: Acetyl-CoA:acetyl-CoA C-acetyltransferase | CoA + acetoacetyl-CoA(4-) ⇌ 2 acetyl-CoA(4-) | intracellular | 2.3.1.16, 2.3.1.9 | RSPO_c01713 or RSPO_c01719 or RSPO_c01797 or RSPO_c03130 | -
MNXR3607_i: 3-Oxopropanoate:NAD+ oxidoreductase (decarboxylating, CoA-acetylating) | CoA + 3-oxopropanoate + NAD(+) ⇌ NADH(2-) + CO(2) + acetyl-CoA(4-) | intracellular | 1.2.1.-, 1.2.1.18, 1.2.1.27 | RSPO_m00992 or RSPO_m01362 | -
MNXR5704_i: 3-Oxopropanoate:NADP+ oxidoreductase (decarboxylating, CoA-acetylating) | CO(2) + acetyl-CoA(4-) + NADPH ⇌ CoA + 3-oxopropanoate + NADP(+) | intracellular | 1.2.1.-, 1.2.1.18 | RSPO_m00992 or RSPO_m01362 | -
MNXR738_i: L-Alanine:3-oxopropanoate aminotransferase | 3-oxopropanoate + L-alanine zwitterion ⇌ beta-alanine zwitterion + pyruvate | intracellular | 2.6.1.18 | RSPO_m01363 or RSPO_c03334 | -
MNXR32735_i: beta-alanine:2-oxoglutarate aminotransferase | 3-oxopropanoate + L-glutamate ⇌ beta-alanine zwitterion + 2-oxoglutarate | intracellular | 2.6.1.19, 2.6.1.55 | RSPO_c03334 or RSPO_m01363 | -
MNXR3442_i: (2S,3R)-3-hydroxybutane-1,2,3-tricarboxylate pyruvate-lyase (succinate-forming) | pyruvate + succinate(2-) ⇌ (2S,3R)-3-hydroxybutane-1,2,3-tricarboxylate | intracellular | 4.1.3.30 | RSPO_c01437 or RSPO_m00105 | -
MNXR8994_i: 3-oxopropanoate:NADP+ oxidoreductase (CoA-malonylating) | H(+) + malonyl-CoA(5-) + NADPH ⇌ CoA + 3-oxopropanoate + NADP(+) | intracellular | 1.2.1.-, 1.2.1.18, 1.2.1.75 | RSPO_m00992 or RSPO_m01362 | -
MNXR8460_i: Acetyl-CoA:propanoate CoA-transferase | acetate + propionyl-CoA(4-) ⇌ acetyl-CoA(4-) + propionate | intracellular | 2.8.3.1 | RSPO_c02923 | -
MNXR358_i: Acetyl-CoA:carbon-dioxide ligase (ADP-forming) | H(+) + malonyl-CoA(5-) + ADP + phosphate ⇌ acetyl-CoA(4-) + ATP + bicarbonate | intracellular | 6.4.1.2 | RSPO_c00721 or RSPO_c00722 or RSPO_c01460 or RSPO_c02202 | -
MNXR5887_i: ATP:propanoate adenylyltransferase | H(+) + ATP + propionate ⇌ diphosphate(3-) + propanoyl-AMP(1-) | intracellular | 2.8.3.1, 6.2.1.1, 6.2.1.17 | RSPO_c01567 or RSPO_c01487 or RSPO_m00730 or RSPO_m00993 | -
MNXR5630_i: Propionyladenylate:CoA propionyltransferase | H(+) + AMP + propionyl-CoA(4-) ⇌ CoA + propanoyl-AMP(1-) | intracellular | 6.2.1.1, 6.2.1.17 | RSPO_c01567 or RSPO_c01487 or RSPO_m00730 or RSPO_m00993 | -
MNXR4375_i: ATP:propanoate phosphotransferase | ATP + propionate ⇌ propanoyl phosphate + ADP | intracellular | 2.7.2.1, 2.7.2.15 | RSPO_m01226 | -
MNXR4501_i: propanoyl-CoA:phosphate propanoyltransferase | CoA + propanoyl phosphate ⇌ propionyl-CoA(4-) + phosphate | intracellular | 2.3.1.8, 2.3.1.n10 | RSPO_m01225 | -
MNXR3609_i: (S)-Methylmalonate semialdehyde:NAD+ oxidoreductase (CoA-propanoylating) | CoA + NAD(+) + (S)-methylmalonate semialdehyde ⇌ NADH(2-) + CO(2) + propionyl-CoA(4-) | intracellular | 1.2.1.27 | RSPO_m00992 or RSPO_m01362 | -
MNXR472_i: Acetoacetate carboxy-lyase (acetone-forming) | H(+) + acetoacetate ⇌ CO(2) + acetone | intracellular | 4.1.1.4 | RSPO_m01367 | -
MNXR15324_i: 3-Oxopropanoate:NAD+ oxidoreductase (decarboxylating, CoA-acetylating) | H(+) + NADH(2-) + (R)-methylmalonyl-CoA(5-) ⇌ CoA + NAD(+) + (S)-methylmalonate semialdehyde | intracellular | 1.2.1.18 | RSPO_m00992 or RSPO_m01362 | -
MNXR3444_i: propanoyl-CoA:oxaloacetate C-propanoyltransferase (thioester-hydrolysing, 1-carboxyethyl-forming) | H2O + oxaloacetate + propionyl-CoA(4-) ⇌ H(+) + (2R,3S)-2-methylcitrate + CoA | intracellular | 2.3.3.5, 4.1.3.31 | RSPO_c01436 or RSPO_m00104 | -
MNXR3440_i: 2-Hydroxybutane-1,2,3-tricarboxylate hydro-lyase | (2R,3S)-2-methylcitrate ⇌ (Z)-but-2-ene-1,2,3-tricarboxylate + H2O | intracellular | 4.2.1.79 | RSPO_c01434 | -
MNXR14826_i: lactoyl-CoA:propanoate CoA-transferase | (S)-lactate + propionyl-CoA(4-) ⇌ lactoyl-CoA(4-) + propionate | intracellular | 2.8.3.1 | RSPO_c02923 | -
MNXR4458_i: 3-Hydroxypropionyl-CoA hydro-lyase | H2O + acryloyl-CoA(4-) ⇌ 3-hydroxypropanoyl-CoA(4-) | intracellular | 4.2.1.116, 4.2.1.17 | RSPO_c00636 or RSPO_c03100 | -
MNXR3520_i: glycerone-phosphate phosphate-lyase (methylglyoxal-forming) | methylglyoxal + phosphate ⇌ glycerone phosphate | intracellular | 4.2.3.3 | RSPO_c01249 | -
MNXR8529_i: 1-aminocyclopropane-1-carboxylate aminohydrolase (isomerizing) | NH4(+) + 2-oxobutanoate ⇌ 1-aminocyclopropanecarboxylic acid zwitterion + H2O | intracellular | 3.5.99.7 | RSPO_m00987 | -
MNXR4958_i: Succinate:CoA ligase (ADP-forming) | ADP + phosphate + succinyl-CoA(5-) ⇌ CoA + succinate(2-) + ATP | intracellular | 6.2.1.4, 6.2.1.5 | RSPO_c02825 or RSPO_c02826 | -
MNXR55927_i: Succinate:CoA ligase (GDP-forming) | H(+) + CoA + succinate(2-) + GTP ⇌ GDP(2-) + phosphate + succinyl-CoA(5-) | intracellular | 6.2.1.4 | RSPO_c02825 or RSPO_c02826 | -
MNXR3604_i: (R)-Methylmalonyl-CoA CoA-carbonylmutase | succinyl-CoA(5-) ⇌ (R)-methylmalonyl-CoA(5-) | intracellular | 5.4.99.2 | RSPO_c03163 | -

Genes: RSPO_c02825, RSPO_c02826, RSPO_c01713, RSPO_c01719, RSPO_c01797, RSPO_c03130, RSPO_m01367, RSPO_c03163, RSPO_m00992, RSPO_m01362, RSPO_c00636, RSPO_c03100, RSPO_m01363, RSPO_c03334, RSPO_c01249, RSPO_c02923, RSPO_c00721, RSPO_c00722, RSPO_c01460, RSPO_c02202, RSPO_m01225, RSPO_c01434, RSPO_c01567, RSPO_c01487, RSPO_m00730, RSPO_m00993, RSPO_m01226, RSPO_c01437, RSPO_m00105, RSPO_c01436, RSPO_m00104, RSPO_m00987